Amino sugar and nucleotide sugar metabolism in an organism or community that the file does not name
Subsystem of FNEB6-bin-10 (celawson87/reverseEcology), a genome-scale metabolic model of an organism or community that the file does not name. It holds 13 reactions and 21 genes.
The model file names no subsystems; reactions are grouped by the subsystem or pathway that their identifiers have in BiGG, VMH, KEGG or MetaCyc, so a group may be only a fragment of its pathway.

1. CDPglucose 4,6-hydro-lyase, EC 4.2.1.45
   CDP-glucose -> H2O + CDP-4-dehydro-6-deoxy-D-glucose  (cytosol)
   Genes: FNEB6-bin-10_CDS_12047

2. UDP glucose 4 6 hydro lyase UDP 4 dehydro 6 deoxy D glucose forming, EC 4.2.1.76
   UDP-glucose <-> H2O + UDP-4-oxo-6-deoxy-D-glucose  (cytosol)
   Genes: FNEB6-bin-10_CDS_9331

3. N-Acetyl-D-glucosamine 6-phosphate 2-epimerase, EC 5.1.3.9
   N-Acetyl-D-glucosamine 6-phosphate <-> N-Acetylmannosamine 6-phosphate  (cytosol)
   Genes: FNEB6-bin-10_CDS_13452 or FNEB6-bin-10_CDS_8791

4. UDP-N-acetylmuramate:NADP+ oxidoreductase, EC 1.1.1.158, 1.3.1.98
   NADP + UDP-MurNAc <-> NADPH + H+ + UDP-N-acetylglucosamine enolpyruvate  (cytosol)
   Genes: FNEB6-bin-10_CDS_8040

5. Phosphoenolpyruvate UDP N acetyl D glucosamine 1 carboxyvinyl transferase, EC 2.5.1.7
   UDP-N-acetylglucosamine + Phosphoenolpyruvate <-> Phosphate + UDP-N-acetylglucosamine enolpyruvate  (cytosol)
   Genes: FNEB6-bin-10_CDS_9545 or FNEB6-bin-10_CDS_9028

6. chitobiose N acetylglucosaminohydrolase, EC 3.2.1.52
   H2O + Chitobiose -> 2 N-Acetyl-D-glucosamine  (cytosol)
   Genes: FNEB6-bin-10_CDS_13465 or FNEB6-bin-10_CDS_10714

7. N acetyl D glucosamine 2 epimerase, EC 2.7.1.59, 5.1.3.8
   N-Acetyl-D-glucosamine <-> N-Acetyl-D-mannosamine  (cytosol)
   Genes: FNEB6-bin-10_CDS_14126

8. phosphoenolpyruvate N acetyl D mannosamine C 1 carboxyvinyltransferase phosphate hydrolysing 2 carboxy 2 oxoethyl forming, EC 2.5.1.56, 4.1.3.19
   H2O + Phosphoenolpyruvate + N-Acetyl-D-mannosamine -> Phosphate + Neu5Ac  (cytosol)
   Genes: FNEB6-bin-10_CDS_8983 or FNEB6-bin-10_CDS_9000

9. CTP N acetylneuraminate cytidylyltransferase, EC 2.7.7.43
   CTP + Neu5Ac -> PPi + H+ + CMP-N-acetylneuraminate  (cytosol)
   Genes: FNEB6-bin-10_CDS_8984 or FNEB6-bin-10_CDS_8991

10. Acetyl-CoA:D-glucosamine-1-phosphate N-acetyltransferase, EC 2.3.1.157
   Acetyl-CoA + D-Glucosamine1-phosphate -> CoA + H+ + N-Acetyl-D-glucosamine1-phosphate  (cytosol)
   Genes: FNEB6-bin-10_CDS_13148 and FNEB6-bin-10_CDS_13148

11. UTP:N-acetyl-alpha-D-glucosamine-1-phosphate uridylyltransferase, EC 2.7.7.23
   UTP + N-Acetyl-D-glucosamine1-phosphate <-> PPi + UDP-N-acetylglucosamine  (cytosol)
   Genes: FNEB6-bin-10_CDS_13148 and FNEB6-bin-10_CDS_13148

12. UDP-N-acetyl-D-glucosamine 4-epimerase, EC 5.1.3.2, 5.1.3.7
   UDP-N-acetylglucosamine <-> UDP-N-acetyl-D-galactosamine  (cytosol)
   Genes: FNEB6-bin-10_CDS_13400 or FNEB6-bin-10_CDS_7719 or FNEB6-bin-10_CDS_11269 or FNEB6-bin-10_CDS_11593

13. D-Glucosamine 1-phosphate 1,6-phosphomutase, EC 5.4.2.10
   D-Glucosamine1-phosphate <-> D-Glucosamine phosphate  (cytosol)
   Genes: FNEB6-bin-10_CDS_8194 or FNEB6-bin-10_CDS_14235